HeriocheirGB1 (maureencarey/paradigm), a genome-scale metabolic model of an organism or community that the file does not name: subsystems with one or two reactions
The model file names no subsystems; reactions are grouped by the subsystem or pathway that their identifiers have in BiGG, VMH, KEGG or MetaCyc, so a group may be only a fragment of its pathway.

Biomass and maintenance functions
1. Nucleoside-triphosphatase (ATP), EC 3.6.4.11, 3.6.3.27, 3.6.4.2, 3.6.3.15, 3.6.4.4, 3.6.3.12, 3.6.3.20, 3.6.4.9, 3.6.3.25, 3.6.3.28, 3.6.3.22, 3.6.3.5, 3.6.3.37, 3.6.3.50, 3.6.3.51, 3.6.3.6, 3.6.3.7, 3.6.4.12, 3.6.3.46, 3.6.4.3, 3.6.4.6, 3.6.3.1, 3.6.3.9, 3.6.3.19, 3.6.3.39, 3.6.3.54, 3.6.4.10, 3.6.1.3, 3.6.4.8, 3.6.3.38, 3.6.3.26, 3.6.3.3, 3.6.3.2, 3.6.3.23, 3.6.3.21, 3.6.3.29, 3.6.3.42, 3.6.3.17, 3.6.3.40, 3.6.3.32, 3.6.3.43, 3.6.3.47, 3.6.3.30, 3.6.3.31, 3.6.3.44, 3.6.3.4, 3.6.1.8, 3.6.3.48, 3.6.3.53, 3.6.4.1, 3.6.3.8, 3.6.4.5, 3.6.3.18, 3.6.3.24, 3.6.1.5, 3.6.3.36, 3.6.3.14, 3.6.3.34, 3.6.3.41, 3.6.3.35, 3.6.4.7, 3.6.3.33, 3.6.3.52, 3.6.4.13, 3.6.3.10, 3.6.3.11, 3.6.3.16, 3.6.1.15, 3.6.3.49
   ATP + H2O -> ADP + H+ + Phosphate  (cytosol)
   Genes: HERIO_1019-t39_1-p1 or HERIO_1175-t39_1-p1 or HERIO_1548-t39_1-p1 or HERIO_304-t39_1-p1
2. ATP maintenance requirement, EC 3.6.4.11, 3.6.3.27, 3.6.4.2, 3.6.3.15, 3.6.4.4, 3.6.3.12, 3.6.3.20, 3.6.4.9, 3.6.3.25, 3.6.3.28, 3.6.3.22, 3.6.3.5, 3.6.3.37, 3.6.3.50, 3.6.3.51, 3.6.3.6, 3.6.3.7, 3.6.4.12, 3.6.3.46, 3.6.4.3, 3.6.4.6, 3.6.3.1, 3.6.3.9, 3.6.3.19, 3.6.3.39, 3.6.3.54, 3.6.4.10, 3.6.1.3, 3.6.4.8, 3.6.3.38, 3.6.3.26, 3.6.3.3, 3.6.3.2, 3.6.3.23, 3.6.3.21, 3.6.3.29, 3.6.3.42, 3.6.3.17, 3.6.3.40, 3.6.3.32, 3.6.3.43, 3.6.3.47, 3.6.3.30, 3.6.3.31, 3.6.3.44, 3.6.3.4, 3.6.1.8, 3.6.3.48, 3.6.3.53, 3.6.4.1, 3.6.3.8, 3.6.4.5, 3.6.3.18, 3.6.3.24, 3.6.1.5, 3.6.3.36, 3.6.3.14, 3.6.3.34, 3.6.3.41, 3.6.3.35, 3.6.4.7, 3.6.3.33, 3.6.3.52, 3.6.4.13, 3.6.3.10, 3.6.3.11, 3.6.3.16, 3.6.1.15, 3.6.3.49
   ATP + H2O -> ADP + H+ + Phosphate  (cytosol)

Aminosugars metabolism
1. Phosphoacetylglucosamine mutase, EC 5.4.2.3
   N-Acetyl-D-glucosamine 6-phosphate -> N-Acetyl-D-glucosamine 1-phosphate  (cytosol)
   Genes: HERIO_2519-t39_1-p1

Glutamate metabolism
1. Chitin synthase
   UDP-N-acetyl-D-galactosamine -> Chitin monomer + H+ + UDP  (cytosol)
   Genes: HERIO_628-t39_1-p1

iron metabolism
1. Iron transporter
   Iron [extracellular space] -> Iron [periplasm]
   Genes: HERIO_1148-t39_1-p1 or HERIO_1847-t39_1-p1 or HERIO_963-t39_1-p1

ATP-driven transport
1. L-arginine transport via ABC system, EC 3.6.3.21
   L-Arginine [extracellular space] + ATP [cytosol] + H2O [cytosol] -> ADP [cytosol] + L-Arginine [cytosol] + H+ [cytosol] + Phosphate [cytosol]
   Genes: HERIO_2251-t39_1-p1

Nitrogen metabolism
1. Nitrate reductase (NADH), EC 1.7.1.1, 1.7.1.2
   H+ + NADH + Nitrate -> H2O + NAD+ + Nitrite  (cytosol)
   Genes: HERIO_53-t39_1-p1
2. Glycine cleavage system, cytosol, EC 2.1.2.10, 1.8.1.4, 1.4.4.2
   CO2 + 5,10-Methylenetetrahydrofolate + NADH + Ammonium -> Glycine + NAD+ + 5,6,7,8-Tetrahydrofolate  (cytosol)

Lipids
1. Phosphatidate cytidylyltransferase
   0.01 1 2 diacyl sn glycerol 3 phosphate + CTP + H+ -> 0.01 CDPdiacylglycerol B subtilis + Diphosphate  (cytosol)
   Genes: HERIO_32-t39_1-p1

ROS Detoxification
1. Superoxide dismutase, EC 1.15.1.1
   2 H+ + 2 Superoxide anion -> Hydrogen peroxide + O2  (cytosol)
   Genes: HERIO_2028-t39_1-p1

Cofactor and Prosthetic Group Metabolism
1. Hydrogen peroxide reductase (thioredoxin), EC 1.11.1.16
   Hydrogen peroxide + Reduced thioredoxin -> 2 H2O + Oxidized thioredoxin  (cytosol)
   Genes: HERIO_1781-t39_1-p1

Riboflavin metabolism
1. 2 5 diamino 6 ribitylamino 4 3H  pyrimidinone 5  phosphate deaminase
   2 5 diamino 6 ribitylamino 4 3H pyrimidinone 5 phosphate + H2O + H+ -> 5-Amino-6-(5'-phosphoribitylamino)uracil + Ammonium  (cytosol)
   Genes: HERIO_1138-t39_1-p1

Cholesterol metabolism
1. Farnesyltranstransferase, EC 2.5.1.29
   Farnesyl diphosphate + Isopentenyl diphosphate -> Geranylgeranyl diphosphate + Diphosphate  (cytosol)
   Genes: HERIO_1115-t39_1-p1

Nucleotides
1. Sulfate adenylyltransferase, EC 2.7.7.4
   ATP + H+ + Sulfate -> Adenosine 5'-phosphosulfate + Diphosphate  (cytosol)
   Genes: HERIO_2186-t39_1-p1
2. Nucleoside-diphosphate kinase (ATP dIDP), EC 2.7.4.6
   ATP + DIDP; 2'-deoxyinosine-5'-diphosphate(3-) -> ADP + DITP(4-)  (cytosol)
   Genes: HERIO_1677-t39_1-p1

tRNA Metabolism
1. Aspartyl-tRNA synthetase (Asn), EC 6.1.1.23, 6.1.1.12
   L-Aspartate + ATP + TRNA Asn C10H17O10PR2 -> AMP + L-Aspartyl-tRNA(Asn) + Diphosphate  (cytosol)
   Genes: HERIO_1-t39_1-p1

Threonine and Lysine Metabolism
1. L-allo-threonine dehydrogenase, EC 1.1.1.381
   L-Allo-threonine + NADP+ -> L-2-Amino-3-oxobutanoate + H+ + NADPH  (cytosol)
   Genes: HERIO_33-t39_1-p1

Methylglyoxal Metabolism
1. Hydroxyacylglutathione hydrolase, EC 3.1.2.6
   H2O + (R)-S-Lactoylglutathione -> Reduced glutathione + H+ + D-Lactate  (cytosol)
   Genes: HERIO_2241-t39_1-p1

Fructose and mannose metabolism
1. Mannose 1 phosphate guanylyltransferase, EC 2.7.7.13
   GTP + H+ + D-Mannose 1-phosphate -> GDP-D-mannose + Diphosphate  (cytosol)
   Genes: HERIO_586-t39_1-p1

Purine metabolism
1. Nucleoside diphosphate kinase  ATPIDP, EC 2.7.4.6
   ATP + IDP -> ADP + ITP  (cytosol)
   Genes: HERIO_1677-t39_1-p1

Phospholipid Metabolism
1. Phospholipase B  phosphatidylcholine   yeast specific
   H2O + 0.005 Phosphatidylcholine yeast specific -> 0.02 Decanoate (n-C10:0) + 0.06 Dodecanoate (n-C12:0) + 0.5 Sn-Glycero-3-phosphocholine + H+ + 0.27 Hexadecanoate (n-C16:0) + 0.17 Hexadecenoate (n-C16:1) + 0.05 Octadecanoate (n-C18:0) + 0.24 Octadecenoate (n-C18:1) + 0.09 Octadecadienoate n C182 + 0.1 Tetradecanoate (n-C14:0)  (cytosol)
   Genes: HERIO_167-t39_1-p1

Sphingolipid metabolism
1. Serine C palmitoyltransferase, EC 2.3.1.50
   H+ + Palmitoyl-CoA (n-C16:0CoA) + L-Serine -> 3 Dehydrosphinganine + CO2 + CoA  (cytosol)
   Genes: (HERIO_2362-t39_1-p1 and HERIO_760-t39_1-p1) or HERIO_2362-t39_1-p1

Polyprenyl Metabolism
1. Undecaprenyl-diphosphate synthase
   All trans Decaprenyl diphosphate + Isopentenyl diphosphate -> Diphosphate + Undecaprenyl diphosphate  (cytosol)
   Genes: HERIO_1115-t39_1-p1

Quinone Biosynthesis
1. HBZOPT6
   4-Hydroxybenzoate + All-trans-Octaprenyl diphosphate (5 repeating units) -> 3 Hexaprenyl 4 hydroxybenzoate + Diphosphate  (cytosol)
   Genes: HERIO_1115-t39_1-p1

Anaplerotic Reactions
1. Inorganic diphosphatase, EC 3.6.1.1
   H2O + Diphosphate -> H+ + 2 Phosphate  (cytosol)
   Genes: HERIO_2105-t39_1-p1

Purine and Pyrimidine Biosynthesis
1. YUMP synthetase
   Alpha-D-Ribose 5-phosphate + Uracil -> H2O + Pseudouridine 5 phosphate C9H11N2O9P  (cytosol)
   Genes: HERIO_895-t39_1-p1

Translation
1. Pseudouridylate synthase
   2 H+ + Alpha-D-Ribose 5-phosphate + Uracil -> H2O + Pseudouridine 5 phosphate C9H11N2O9P  (cytosol)
   Genes: HERIO_1138-t39_1-p1

Central Metabolism
1. Glycerol-3-phosphate dehydrogenase (FAD), EC 1.1.99.5, 1.1.5.3
   FAD + Glycerol 3-phosphate -> Dihydroxyacetone phosphate + FADH2  (cytosol)
   Genes: HERIO_2687-t39_1-p1
2. Pyruvate,phosphate dikinase., EC 2.7.9.1
   ATP + Phosphate + Pyruvate -> AMP + H+ + Phosphoenolpyruvate + Diphosphate  (cytosol)

Alternate Carbon, Butanediol Metabolism
1. Acetoin dehydrogenase
   R Acetoin + CoA + NAD+ -> Acetaldehyde + Acetyl-CoA + H+ + NADH  (cytosol)
   Genes: HERIO_1416-t39_1-p1

Fatty Acid Degradation
1. Fatty acid  CoA ligase  tetradecanoate
   ATP + CoA + Tetradecanoate (n-C14:0) -> AMP + Diphosphate + Tetradecanoyl-CoA (n-C14:0CoA)  (cytosol)

Fatty acid synthesis
1. Butyrate Coenzyme A Ligase
   ATP + CoA + Decanoate (n-C10:0) -> AMP + Decanoyl-CoA (n-C10:0CoA) + Diphosphate  (cytosol)

Selenoamino acid metabolism
1. Selenite:ferredoxin oxidoreductase, cytosol, EC 1.8.7.1
   6 Reduced ferredoxin + Selenite -> 6 Oxidized ferredoxin + 3 H2O + 6 H+ + Selenide  (cytosol)

Pyruvate metabolism;Glyoxylate metabolism
1. (FeFe)-hydrogenase, cytoplasm, EC 1.12.7.2, 1.12.99.-
   2 Reduced ferredoxin -> 2 Oxidized ferredoxin + Hydrogen + 2 H+  (cytosol)

Phosphoglycerolipid metabolism
1. CDP-diacylglycerol synthase (18:1(9Z)/16:0)
   CTP + H+ + 1-(9Z)-octadecenoyl,2-hexadecanoyl-sn-glycerol 3-phosphate -> CDP-1-(11Z)-octadecenoyl,2-hexadecanoyl-sn-glycerol + Diphosphate  (cytosol)

Amino acids and related molecules
1. Gamma glutamyltransferase, EC 3.4.19.13
   Reduced glutathione + H2O -> Cys Gly + L-Glutamate  (extracellular space)

Vitamin B6 metabolism
1. Pyridoxamine:oxygen oxidoreductase (deaminating), EC 1.4.3.5
   H2O + O2 + Pyridoxamine -> Hydrogen peroxide + Ammonium + Pyridoxal  (cytosol)
2. Pyridoxamine-pyruvic transaminase
   Pyridoxamine + Pyruvate -> L-Alanine + Pyridoxal  (cytosol)

Starch and sucrose metabolism
1. Alpha-Amylase
   H2O + Maltotetraose -> D-Fructose + Maltotriose  (cytosol)
2. Alpha-Amylase
   H2O + Maltotriose -> D-Fructose + Maltose  (cytosol)

Alanine and Aspartate Metabolism
1. L-alanine transaminase, EC 2.6.1.2
   2-Oxoglutarate + L-Alanine -> L-Glutamate + Pyruvate  (cytosol)
2. Asparagine synthetase, EC 6.3.5.4, 6.3.1.1
   L-Aspartate + ATP + Ammonium -> AMP + L-Asparagine + H+ + Diphosphate  (cytosol)

Sulfur metabolism
1. Metanesulfonate reductase  NADPH2, EC 1.8.2.2
   Methanethiol + 3 H2O + 3 NADP+ -> 4 H+ + Methanesulfonate + 3 NADPH  (cytosol)
2. Sulfite oxidase, EC 1.8.3.1
   H2O + O2 + Sulfite -> Hydrogen peroxide + H+ + Sulfate  (cytosol)

Histidine metabolism
1. Phosphoribosylpyrophosphate synthetase, EC 2.7.6.1
   ATP + Alpha-D-Ribose 5-phosphate -> AMP + H+ + 5-Phospho-alpha-D-ribose 1-diphosphate  (cytosol)

Membrane bioenergetics
1. Cytochrome c oxidase  He   2, EC 1.9.3.1
   2 Ferrocytochrome c C42H50FeN8O6S2 [cytosol] + 6 H+ [cytosol] + 0.5 O2 [cytosol] -> 2 Ferricytochrome c C42H50FeN8O6S2 [cytosol] + H2O [cytosol] + 4 H+ [extracellular space]
2. Cytochrome c reductase  menaquinol 7 3 protons
   2 Ferricytochrome c C42H50FeN8O6S2 [cytosol] + H+ [cytosol] + Menaquinol 7 [cytosol] -> 2 Ferrocytochrome c C42H50FeN8O6S2 [cytosol] + 3 H+ [extracellular space] + Menaquinone 7 [cytosol]

Pyridoxine Metabolism
1. Pyridoxal oxidase, EC 1.4.3.5
   2 H2O + Ammonium + 0.5 O2 + Pyridoxal -> 2 Hydrogen peroxide + Pyridoxamine  (cytosol)

Hydrogen production
1. Bidirectional [NiFe] Hydrogenase, EC 1.12.1.3, 1.12.1.5
   H+ + NADPH -> Hydrogen + NADP+  (cytosol)

Citric Acid Cycle
1. Citrate synthase, EC 2.3.3.1, 2.3.3.3, 2.3.3.16
   Acetyl-CoA + H2O + Oxaloacetate -> Citrate + CoA + H+  (cytosol)

Methionine and cysteine metabolism
1. Histamine N-Methyltransferase
   S-Adenosyl-L-methionine + 5,6,7,8-Tetrahydrofolate -> 5-Methyltetrahydrofolate + S-Adenosyl-L-homocysteine  (cytosol)

TCA cycle
1. Pyruvate carboxylase, EC 6.4.1.1
   ATP + Bicarbonate + Pyruvate -> ADP + H+ + Oxaloacetate + Phosphate  (cytosol)

Inorganic Ion Transport and Metabolism
1. FMNH2-dependent monooxygenase (methanesulfonate), EC 1.14.14.5, 1.14.14.34
   Reduced FMN + Methanesulfonate + O2 -> Formaldehyde + FMN + H2O + H+ + Sulfite  (cytosol)

Purine synthesis
1. Adenosine kinase
   Adenosine + DGTP -> AMP + DGDP + H+  (cytosol)

Phosphate and sulfur
1. Sulfite reductase  NADPH2, EC 1.8.1.2
   3 H2O + Hydrogen sulfide + 3 NADP+ -> 4 H+ + 3 NADPH + Sulfite  (cytosol)

Butanoate metabolism
1. HCO3 equilibration reaction, EC 4.2.1.1
   CO2 + H2O -> H+ + Bicarbonate  (cytosol)

Phenylalanine, tyrosine and tryptophan biosynthesis
1. Anthranilate synthase 2, EC 4.1.3.27
   Chorismate + Ammonium -> Anthranilate + H2O + H+ + Pyruvate  (cytosol)

Glyoxylate Metabolism
1. Glycolate dehydrogenase (NADP), EC 1.1.1.79
   Glyoxylate + H+ + NADPH -> Glycolate + NADP+  (cytosol)

Cofactor biosynthesis: Riboflavin biosynthesis
1. FMN reductase NADPH dependent
   FMN + 2 H+ + NADPH -> Reduced FMN + NADP+  (cytosol)